A KEGG organism pathway
Organism: Streptococcus pyogenes M1 476 (serotype M1) (Prokaryotes > Bacteria > Bacilli > Streptococcus)
Genes are placed on KEGG's reference pathway by orthology. The organism may not use every step.
Only part of this genome's gene assignments is listed here.

Reaction sequence 1
(1) Phosphoenolpyruvate + D-Erythrose 4-phosphate <=> 2-Dehydro-3-deoxy-D-arabino-heptonate 7-phosphate. Phosphoenolpyruvate + D-Erythrose 4-phosphate + H2O <=> 2-Dehydro-3-deoxy-D-arabino-heptonate 7-phosphate + Orthophosphate (R01826, EC 2.5.1.54). Catalysed by 3-deoxy-7-phosphoheptulonate synthase: M1GAS476_1365.
(2) 2-Dehydro-3-deoxy-D-arabino-heptonate 7-phosphate <=> 3-Dehydroquinate. 2-Dehydro-3-deoxy-D-arabino-heptonate 7-phosphate <=> 3-Dehydroquinate + Orthophosphate (R03083, EC 4.2.3.4). Catalysed by 3-dehydroquinate synthase: aroB (M1GAS476_1366).
(3) 3-Dehydroquinate <=> 3-Dehydroshikimate. 3-Dehydroquinate <=> 3-Dehydroshikimate + H2O (R03084, EC 4.2.1.10). Catalysed by 3-dehydroquinate dehydratase I: aroD (M1GAS476_0681).
(4) 3-Dehydroshikimate <=> Shikimate. Shikimate + NADP+ <=> 3-Dehydroshikimate + NADPH + H+ (R02413, EC 1.1.1.25). Catalysed by shikimate dehydrogenase: aroE (M1GAS476_0500).
(5) Shikimate <=> Shikimate 3-phosphate. ATP + Shikimate <=> ADP + Shikimate 3-phosphate (R02412, EC 2.7.1.71). Catalysed by shikimate kinase: M1GAS476_1160.
(6) Shikimate 3-phosphate <=> 5-O-(1-Carboxyvinyl)-3-phosphoshikimate. Phosphoenolpyruvate + Shikimate 3-phosphate <=> Orthophosphate + 5-O-(1-Carboxyvinyl)-3-phosphoshikimate (R03460, EC 2.5.1.19). Catalysed by 3-phosphoshikimate 1-carboxyvinyltransferase: M1GAS476_1161.
(7) 5-O-(1-Carboxyvinyl)-3-phosphoshikimate <=> Chorismate. 5-O-(1-Carboxyvinyl)-3-phosphoshikimate <=> Chorismate + Orthophosphate (R01714, EC 4.2.3.5). Catalysed by chorismate synthase: aroF (M1GAS476_0682).

Reaction sequence 2
(1) D-Glucose 1-phosphate <=> dTDP-glucose. dTTP + D-Glucose 1-phosphate <=> Diphosphate + dTDP-glucose (R02328, EC 2.7.7.24). Catalysed by glucose-1-phosphate thymidylyltransferase: cpsFO (M1GAS476_0799).
(2) dTDP-glucose <=> dTDP-4-oxo-6-deoxy-D-glucose. dTDP-glucose <=> dTDP-4-oxo-6-deoxy-D-glucose + H2O (R06513, EC 4.2.1.46). Catalysed by dTDP-glucose 4,6-dehydratase: cpsFQ (M1GAS476_0801).
(3) dTDP-4-oxo-6-deoxy-D-glucose <=> dTDP-4-dehydro-beta-L-rhamnose (R06514, EC 5.1.3.13). Catalysed by dTDP-4-dehydrorhamnose 3,5-epimerase: cpsFP (M1GAS476_0800).
(4) dTDP-4-dehydro-beta-L-rhamnose <=> dTDP-L-rhamnose. dTDP-L-rhamnose + NADP+ <=> dTDP-4-dehydro-beta-L-rhamnose + NADPH + H+ (R02777, EC 1.1.1.133). Catalysed by dTDP-4-dehydrorhamnose reductase: rmlD (M1GAS476_0660).

Reaction sequence 3
(1) Dimethylallyl diphosphate + Isopentenyl diphosphate <=> Geranyl diphosphate. Dimethylallyl diphosphate + Isopentenyl diphosphate <=> Diphosphate + Geranyl diphosphate (R01658, EC 2.5.1.1). Catalysed by geranylgeranyl diphosphate synthase, type II: fps (M1GAS476_1294).
(2) Geranyl diphosphate + Isopentenyl diphosphate <=> trans,trans-Farnesyl diphosphate. Geranyl diphosphate + Isopentenyl diphosphate <=> Diphosphate + trans,trans-Farnesyl diphosphate (R02003, EC 2.5.1.10). Catalysed by geranylgeranyl diphosphate synthase, type II: fps.
(3) trans,trans-Farnesyl diphosphate + Isopentenyl diphosphate <=> Geranylgeranyl diphosphate. trans,trans-Farnesyl diphosphate + Isopentenyl diphosphate <=> Diphosphate + Geranylgeranyl diphosphate (R02061, EC 2.5.1.29). Catalysed by geranylgeranyl diphosphate synthase, type II: fps.

Reaction sequence 4
(1) L-Serine <=> O-Acetyl-L-serine. L-Serine + Acetyl-CoA <=> O-Acetyl-L-serine + CoA (R00586, EC 2.3.1.30). Catalysed by serine O-acetyltransferase: cysE (M1GAS476_0279).
(2) O-Acetyl-L-serine + Hydrogen sulfide <=> L-Cysteine. O-Acetyl-L-serine + Hydrogen sulfide <=> L-Cysteine + Acetate (R00897, EC 2.5.1.47). Catalysed by cysteine synthase: cysM (M1GAS476_1405).

Reaction sequence 5 (genes listed for only part of it)
(1) Acetyl-CoA <=> Acetoacetyl-CoA. 2 Acetyl-CoA <=> CoA + Acetoacetyl-CoA (R00238, EC 2.3.1.9). Catalysed by acetyl-CoA C-acetyltransferase: M1GAS476_0489, atoB (M1GAS476_1422).
(2) Acetoacetyl-CoA + Acetyl-CoA <=> (S)-3-Hydroxy-3-methylglutaryl-CoA. (S)-3-Hydroxy-3-methylglutaryl-CoA + CoA <=> Acetyl-CoA + H2O + Acetoacetyl-CoA (R01978, EC 2.3.3.10). Catalysed by hydroxymethylglutaryl-CoA synthase: mvaS.1 (M1GAS476_0747).
(3) (S)-3-Hydroxy-3-methylglutaryl-CoA <=> (R)-Mevalonate. Reaction R02082.
(4) (R)-Mevalonate <=> (R)-5-Phosphomevalonate. ATP + (R)-Mevalonate <=> ADP + (R)-5-Phosphomevalonate (R02245, EC 2.7.1.36). Catalysed by mevalonate kinase: mvaK1 (M1GAS476_0741).
(5) (R)-5-Phosphomevalonate <=> (R)-5-Diphosphomevalonate. ATP + (R)-5-Phosphomevalonate <=> ADP + (R)-5-Diphosphomevalonate (R03245, EC 2.7.4.2). Catalysed by phosphomevalonate kinase: mvaK2 (M1GAS476_0744).
(6) (R)-5-Diphosphomevalonate <=> Isopentenyl diphosphate. ATP + (R)-5-Diphosphomevalonate <=> ADP + Orthophosphate + Isopentenyl diphosphate + CO2 (R01121, EC 4.1.1.33). Catalysed by diphosphomevalonate decarboxylase: mvaD (M1GAS476_0742).
(7) Isopentenyl diphosphate <=> Dimethylallyl diphosphate (R01123, EC 5.3.3.2). Catalysed by isopentenyl-diphosphate Delta-isomerase: M1GAS476_0745.

Reaction sequence 6 (genes listed for only part of it)
(1) Ammonia <=> L-Glutamine. ATP + L-Glutamate + Ammonia <=> ADP + Orthophosphate + L-Glutamine (R00253, EC 6.3.1.2). Catalysed by glutamine synthetase: glnA (M1GAS476_1675).
(2) L-Glutamine <=> Carbamoyl phosphate. 2 ATP + L-Glutamine + HCO3- + H2O <=> 2 ADP + Orthophosphate + L-Glutamate + Carbamoyl phosphate (R00575, EC 6.3.5.5). Catalysed by carbamoyl-phosphate synthase large subunit: carB (M1GAS476_0702); carbamoyl-phosphate synthase small subunit: carA (M1GAS476_0701).
(3) Carbamoyl phosphate <=> L-Citrulline. Carbamoyl phosphate + L-Ornithine <=> Orthophosphate + L-Citrulline (R01398, EC 2.1.3.3). Catalysed by ornithine carbamoyltransferase: arcB (M1GAS476_1337).
(4) L-Citrulline <=> N-(L-Arginino)succinate. Reaction R01954.
(5) N-(L-Arginino)succinate <=> L-Arginine. Reaction R01086.
(6) L-Arginine <=> CO2 + Ammonia. Reaction R13308.

Further reactions
(S)-3-Hydroxy-3-methylglutaryl-CoA <=> (R)-Mevalonate. (R)-Mevalonate + CoA + 2 NAD+ <=> (S)-3-Hydroxy-3-methylglutaryl-CoA + 2 NADH + 2 H+ (R02081, EC 1.1.1.88). Catalysed by hydroxymethylglutaryl-CoA reductase: M1GAS476_0746.
3-Methyl-2-oxobutanoic acid <=> L-Valine. L-Valine + 2-Oxoglutarate <=> 3-Methyl-2-oxobutanoic acid + L-Glutamate (R01214, EC 2.6.1.42). Catalysed by branched-chain amino acid aminotransferase: bcaT (M1GAS476_0776).
(S)-3-Methyl-2-oxopentanoic acid <=> L-Isoleucine. L-Isoleucine + 2-Oxoglutarate <=> (S)-3-Methyl-2-oxopentanoic acid + L-Glutamate (R02199, EC 2.6.1.42). Catalysed by branched-chain amino acid aminotransferase: bcaT.
Glycine <=> L-Serine. 5,10-Methylenetetrahydrofolate + Glycine + H2O <=> Tetrahydrofolate + L-Serine (R00945, EC 2.1.2.1). Catalysed by glycine hydroxymethyltransferase: glyA (M1GAS476_0924).
Glycine <=> Ammonia. Glycine + Tetrahydrofolate + NAD+ <=> 5,10-Methylenetetrahydrofolate + Ammonia + CO2 + NADH + H+ (R01221, EC 1.4.1.27). Catalysed by dihydrolipoyl dehydrogenase: acoL (M1GAS476_0818).
5-Amino-6-(5'-phospho-D-ribitylamino)uracil <=> 5-Amino-6-(1-D-ribitylamino)uracil. 5-Amino-6-(5'-phospho-D-ribitylamino)uracil + H2O <=> 5-Amino-6-(1-D-ribitylamino)uracil + Orthophosphate (R07280, EC 3.1.3.104). Catalysed by 5-amino-6-(5-phospho-D-ribitylamino)uracil phosphatase: M1GAS476_1557.
Riboflavin <=> FMN. ATP + Riboflavin <=> ADP + FMN (R00549, EC 2.7.1.26). Catalysed by riboflavin kinase / FMN adenylyltransferase: mreA (M1GAS476_1018).
FMN <=> FAD. ATP + FMN <=> Diphosphate + FAD (R00161, EC 2.7.7.2). Catalysed by riboflavin kinase / FMN adenylyltransferase: mreA.
D-Fructose 6-phosphate <=> D-Mannose 6-phosphate. D-Mannose 6-phosphate <=> D-Fructose 6-phosphate (R00772, EC 5.3.1.8). Catalysed by mannose-6-phosphate isomerase: pmi (M1GAS476_1616).
L-Methionine <=> S-Adenosyl-L-methionine. Orthophosphate + Diphosphate + S-Adenosyl-L-methionine <=> ATP + L-Methionine + H2O (R00177, EC 2.5.1.6). Catalysed by S-adenosylmethionine synthetase: metK1 (M1GAS476_0504), metK2 (M1GAS476_1170).
Chorismate <=> Anthranilate. Chorismate + Ammonia <=> Anthranilate + Pyruvate + H2O (R00985, EC 4.1.3.27). Catalysed by anthranilate synthase component II: trpG (M1GAS476_0240).
Chorismate <=> Anthranilate. Chorismate + L-Glutamine <=> Anthranilate + Pyruvate + L-Glutamate (R00986, EC 4.1.3.27). Catalysed by anthranilate synthase component II: trpG.
2-Dehydropantoate <=> (R)-Pantoate. (R)-Pantoate + NADP+ <=> 2-Dehydropantoate + NADPH + H+ (R02472, EC 1.1.1.169). Catalysed by 2-dehydropantoate 2-reductase: apbA (M1GAS476_0719).
trans,trans-Farnesyl diphosphate <=> di-trans,poly-cis-Undecaprenyl diphosphate. trans,trans-Farnesyl diphosphate + 8 Isopentenyl diphosphate <=> di-trans,poly-cis-Undecaprenyl diphosphate + 8 Diphosphate (R06447, EC 2.5.1.31). Catalysed by undecaprenyl diphosphate synthase: uppS (M1GAS476_0259).
Acyl-carrier protein + Malonyl-CoA <=> Malonyl-[acyl-carrier protein]. Malonyl-CoA + Acyl-carrier protein <=> CoA + Malonyl-[acyl-carrier protein] (R01626, EC 2.3.1.39). Catalysed by [acyl-carrier-protein] S-malonyltransferase: fab (M1GAS476_1570).
Acetyl-CoA <=> Malonyl-CoA. ATP + Acetyl-CoA + HCO3- <=> ADP + Orthophosphate + Malonyl-CoA (R00742, EC 6.4.1.2). Catalysed by acetyl-CoA carboxylase, biotin carboxylase subunit: acc (M1GAS476_1565); acetyl-CoA carboxylase carboxyl transferase subunit alpha: acc (M1GAS476_1563); acetyl-CoA carboxylase carboxyl transferase subunit beta: acc (M1GAS476_1564); acetyl-CoA carboxylase biotin carboxyl carrier protein: acc (M1GAS476_1567).
Malonyl-CoA <=> Dodecanoyl-[acyl-carrier protein]. Malonyl-CoA + Acetyl-CoA <=> Dodecanoyl-[acyl-carrier protein] (R11671). Catalysed by 3-oxoacyl-[acyl-carrier protein] reductase: fabG (M1GAS476_0423), fab (M1GAS476_1569); [acyl-carrier-protein] S-malonyltransferase: fab.
Pyruvate <=> Phosphoenolpyruvate. ATP + Pyruvate <=> ADP + Phosphoenolpyruvate (R00200, EC 2.7.1.40). Catalysed by pyruvate kinase: pyk (M1GAS476_1043).
Pyruvate <=> Acetyl-CoA. Pyruvate + CoA + NAD+ <=> Acetyl-CoA + CO2 + NADH + H+ (R00209, EC 1.2.1.104). Catalysed by pyruvate dehydrogenase E1 component subunit alpha: acoA (M1GAS476_0814); pyruvate dehydrogenase E1 component subunit beta: acoB (M1GAS476_0815); dihydrolipoyl dehydrogenase: acoL; pyruvate dehydrogenase E2 component (dihydrolipoyllysine-residue acetyltransferase): acoC (M1GAS476_0817).
Dimethylallyl diphosphate <=> tRNA containing 6-isopentenyladenosine. Dimethylallyl diphosphate + tRNA adenine <=> Diphosphate + tRNA containing 6-isopentenyladenosine (R01122, EC 2.5.1.75). Catalysed by tRNA dimethylallyltransferase: miaA (M1GAS476_0787).
Diacetyl <=> (S)-Acetoin. Diacetyl + NADH + H+ <=> (S)-Acetoin + NAD+ (R09078, EC 1.1.1.304). Catalysed by meso-butanediol dehydrogenase / (S,S)-butanediol dehydrogenase / diacetyl reductase: M1GAS476_0588.
L-Valine <=> 3-Methyl-2-oxobutanoic acid. L-Valine + Pyruvate <=> 3-Methyl-2-oxobutanoic acid + L-Alanine (R01215, EC 2.6.1.66). Catalysed by alanine-synthesizing transaminase: M1GAS476_1591.
2-Oxoglutarate <=> Succinyl-CoA. 2-Oxoglutarate + CoA + NAD+ <=> Succinyl-CoA + CO2 + NADH + H+ (R08549, EC 1.2.1.105). Catalysed by dihydrolipoyl dehydrogenase: acoL.
L-Glutamate <=> L-Glutamyl 5-phosphate. ATP + L-Glutamate <=> ADP + L-Glutamyl 5-phosphate (R00239, EC 2.7.2.11). Catalysed by glutamate 5-kinase: M1GAS476_1449.
3-Phospho-D-glycerate <=> 3-Phospho-D-glyceroyl phosphate. ATP + 3-Phospho-D-glycerate <=> ADP + 3-Phospho-D-glyceroyl phosphate (R01512, EC 2.7.2.3). Catalysed by phosphoglycerate kinase: pgk (M1GAS476_1678).
L-Serine <=> Pyruvate. L-Serine <=> Pyruvate + Ammonia (R00220, EC 4.3.1.17). Catalysed by L-serine dehydratase: sdhB (M1GAS476_1890), sdhA (M1GAS476_1891).
L-Cystathionine <=> L-Homocysteine. L-Cystathionine + H2O <=> L-Homocysteine + Ammonia + Pyruvate (R01286, EC 4.4.1.13). Catalysed by cysteine-S-conjugate beta-lyase: metB (M1GAS476_0186).
2-Oxo-5-methylthiopentanoic acid <=> Homomethionine. 2-Oxo-5-methylthiopentanoic acid + L-Amino acid <=> Homomethionine + 2-Oxo acid (R08622, EC 2.6.1.-). Catalysed by branched-chain amino acid aminotransferase: bcaT.
D-Glycerate <=> 2-Phospho-D-glycerate. D-Glycerate + ATP <=> 2-Phospho-D-glycerate + ADP (R08572, EC 2.7.1.165). Catalysed by glycerate 2-kinase: M1GAS476_0314.
2-Phospho-D-glycerate <=> Phosphoenolpyruvate. 2-Phospho-D-glycerate <=> Phosphoenolpyruvate + H2O (R00658, EC 4.2.1.11). Catalysed by enolase 1/2/3: eno (M1GAS476_0612).
2-Phospho-D-glycerate <=> 3-Phospho-D-glycerate (R01518, EC 5.4.2.11). Catalysed by 2,3-bisphosphoglycerate-dependent phosphoglycerate mutase: gpmA (M1GAS476_1226).
Ammonia <=> Carbamoyl phosphate. ATP + Ammonia + HCO3- <=> ADP + Carbamoyl phosphate + H2O (R00150, EC 2.7.2.2). Catalysed by carbamate kinase: arcC (M1GAS476_1334).
Ammonia <=> L-Glutamine. L-Glutamine + H2O <=> L-Glutamate + Ammonia (R00256, EC 6.3.5.5). Catalysed by carbamoyl-phosphate synthase large subunit: carB; carbamoyl-phosphate synthase small subunit: carA.
L-Proline <=> (S)-1-Pyrroline-5-carboxylate. L-Proline + NAD+ <=> (S)-1-Pyrroline-5-carboxylate + NADH + H+ (R01248, EC 1.5.1.2). Catalysed by pyrroline-5-carboxylate reductase: proC (M1GAS476_0133).
L-Proline <=> (S)-1-Pyrroline-5-carboxylate. L-Proline + NADP+ <=> (S)-1-Pyrroline-5-carboxylate + NADPH + H+ (R01251, EC 1.5.1.2). Catalysed by pyrroline-5-carboxylate reductase: proC.
ATP + Glycerol <=> ADP + sn-Glycerol 3-phosphate (R00847, EC 2.7.1.30). Catalysed by glycerol kinase: glpK (M1GAS476_1459).
Links Glycerol and Glycerone. Glycerol + NAD+ <=> Glycerone + NADH + H+ (R01034, EC 1.1.1.6). Catalysed by glycerol dehydrogenase: gldA (M1GAS476_1789).
Phosphatidate <=> CDP-diacylglycerol. CTP + Phosphatidate <=> Diphosphate + CDP-diacylglycerol (R01799, EC 2.7.7.41). Catalysed by phosphatidate cytidylyltransferase: cdsA (M1GAS476_0260).
Phosphatidate <=> 1-Acyl-sn-glycerol 3-phosphate. Phosphatidate + CoA <=> 1-Acyl-sn-glycerol 3-phosphate + Acyl-CoA (R02241, EC 2.3.1.51). Catalysed by 1-acyl-sn-glycerol-3-phosphate acyltransferase: M1GAS476_1212.
1,2-Diacyl-sn-glycerol <=> Phosphatidate. ATP + 1,2-Diacyl-sn-glycerol <=> ADP + Phosphatidate (R02240, EC 2.7.1.107). Catalysed by diacylglycerol kinase (ATP): M1GAS476_0632.
L-Glutamate 5-semialdehyde <=> L-Glutamyl 5-phosphate. L-Glutamate 5-semialdehyde + Orthophosphate + NADP+ <=> L-Glutamyl 5-phosphate + NADPH + H+ (R03313, EC 1.2.1.41). Catalysed by glutamate-5-semialdehyde dehydrogenase: proA (M1GAS476_1448).
sn-Glycerol 3-phosphate <=> Glycerone phosphate. sn-Glycerol 3-phosphate + NAD+ <=> Glycerone phosphate + NADH + H+ (R00842, EC 1.1.1.94). Catalysed by glycerol-3-phosphate dehydrogenase (NAD(P)+): gpsA (M1GAS476_1761).
sn-Glycerol 3-phosphate <=> Glycerone phosphate. sn-Glycerol 3-phosphate + NADP+ <=> Glycerone phosphate + NADPH + H+ (R00844, EC 1.1.1.94). Catalysed by glycerol-3-phosphate dehydrogenase (NAD(P)+): gpsA.
sn-Glycerol 3-phosphate <=> Glycerone phosphate. sn-Glycerol 3-phosphate + Oxygen <=> Glycerone phosphate + Hydrogen peroxide (R00846, EC 1.1.3.21). Catalysed by alpha-glycerophosphate oxidase: glpO (M1GAS476_1458).
sn-Glycerol 3-phosphate <=> 1-Acyl-sn-glycerol 3-phosphate. Acyl phosphate + sn-Glycerol 3-phosphate <=> 1-Acyl-sn-glycerol 3-phosphate + Orthophosphate (R12241, EC 2.3.1.275). Catalysed by acyl phosphate:glycerol-3-phosphate acyltransferase: M1GAS476_0773.
D-Ribulose 5-phosphate <=> D-Xylulose 5-phosphate (R01529, EC 5.1.3.1). Catalysed by ribulose-phosphate 3-epimerase: rp (M1GAS476_1732).
D-Fructose 6-phosphate <=> D-Fructose 1,6-bisphosphate. ATP + D-Fructose 6-phosphate <=> ADP + D-Fructose 1,6-bisphosphate (R00756, EC 2.7.1.11). Catalysed by 6-phosphofructokinase 1: pfkA (M1GAS476_1044).
D-Fructose 1,6-bisphosphate <=> Glycerone phosphate + D-Glyceraldehyde 3-phosphate (R01068, EC 4.1.2.13). Catalysed by fructose-bisphosphate aldolase, class II: fba (M1GAS476_1686).
D-Glyceraldehyde 3-phosphate <=> Glycerone phosphate (R01015, EC 5.3.1.1). Catalysed by triosephosphate isomerase (TIM): tpiA (M1GAS476_0562).
D-Glyceraldehyde 3-phosphate <=> 3-Phospho-D-glyceroyl phosphate. D-Glyceraldehyde 3-phosphate + Orthophosphate + NAD+ <=> 3-Phospho-D-glyceroyl phosphate + NADH + H+ (R01061, EC 1.2.1.12). Catalysed by glyceraldehyde 3-phosphate dehydrogenase (phosphorylating): plr (M1GAS476_1723).
D-Glyceraldehyde 3-phosphate + D-Fructose 6-phosphate <=> D-Erythrose 4-phosphate + D-Xylulose 5-phosphate. D-Fructose 6-phosphate + D-Glyceraldehyde 3-phosphate <=> D-Erythrose 4-phosphate + D-Xylulose 5-phosphate (R01067, EC 2.2.1.1). Catalysed by transketolase: tkt (M1GAS476_1453).
D-Glyceraldehyde 3-phosphate + Sedoheptulose 7-phosphate <=> D-Xylulose 5-phosphate + D-Ribose 5-phosphate. Sedoheptulose 7-phosphate + D-Glyceraldehyde 3-phosphate <=> D-Ribose 5-phosphate + D-Xylulose 5-phosphate (R01641, EC 2.2.1.1). Catalysed by transketolase: tkt.
D-Ribose 5-phosphate <=> 5-Phospho-alpha-D-ribose 1-diphosphate. ATP + D-Ribose 5-phosphate <=> AMP + 5-Phospho-alpha-D-ribose 1-diphosphate (R01049, EC 2.7.6.1). Catalysed by ribose-phosphate pyrophosphokinase: prsA.2 (M1GAS476_0038), M1GAS476_0904.
D-Ribose 5-phosphate <=> D-Ribulose 5-phosphate (R01056, EC 5.3.1.6). Catalysed by ribose 5-phosphate isomerase A: rpiA (M1GAS476_0756).
D-Glyceraldehyde 3-phosphate + Sedoheptulose 7-phosphate <=> D-Erythrose 4-phosphate + D-Fructose 6-phosphate. Sedoheptulose 7-phosphate + D-Glyceraldehyde 3-phosphate <=> D-Erythrose 4-phosphate + D-Fructose 6-phosphate (R08575, EC 2.2.1.2). Catalysed by transaldolase: M1GAS476_0275, M1GAS476_1454.
2-Oxoadipate <=> Glutaryl-CoA. 2-Oxoadipate + CoA + NAD+ <=> Glutaryl-CoA + CO2 + NADH + H+ (R01933, EC 1.2.1.-). Catalysed by dihydrolipoyl dehydrogenase: acoL.
L-Arginine <=> L-Citrulline. L-Arginine + H2O <=> L-Citrulline + Ammonia (R00552, EC 3.5.3.6). Catalysed by arginine deiminase: arcA (M1GAS476_1339).
D-Glucose 1-phosphate <=> alpha-D-Glucose 6-phosphate (R00959, EC 5.4.2.2). Catalysed by phosphoglucomutase: pgmA (M1GAS476_0996), M1GAS476_1298.
alpha-D-Glucose 6-phosphate <=> beta-D-Glucose 6-phosphate (R02739, EC 5.3.1.9). Catalysed by glucose-6-phosphate isomerase: pgi (M1GAS476_0221).
alpha-D-Glucose 6-phosphate <=> beta-D-Fructose 6-phosphate (R02740, EC 5.3.1.9). Catalysed by glucose-6-phosphate isomerase: pgi.
alpha-D-Glucose 6-phosphate <=> D-Fructose 6-phosphate (R13199, EC 5.3.1.9). Catalysed by glucose-6-phosphate isomerase: pgi.
D-Glucose 1-phosphate <=> D-Glucose 6-phosphate (R08639, EC 5.4.2.2). Catalysed by phosphoglucomutase: pgmA, M1GAS476_1298.
D-Glucose 6-phosphate <=> D-Glucose. ATP + D-Glucose <=> ADP + D-Glucose 6-phosphate (R00299, EC 2.7.1.2). Catalysed by glucokinase: glcK (M1GAS476_1323).
D-Glucose 6-phosphate <=> D-Fructose 6-phosphate (R00771, EC 5.3.1.9). Catalysed by glucose-6-phosphate isomerase: pgi.
1D-myo-Inositol 3-phosphate <=> myo-Inositol. 1D-myo-Inositol 3-phosphate + H2O <=> myo-Inositol + Orthophosphate (R01187, EC 3.1.3.25). Catalysed by myo-inositol-1(or 4)-monophosphatase: M1GAS476_1015.
Starch <=> D-Glucose 1-phosphate. Starch + Orthophosphate <=> Amylose + D-Glucose 1-phosphate (R02111, EC 2.4.1.1). Catalysed by glycogen phosphorylase: glgP (M1GAS476_1114); 4-alpha-glucanotransferase: malM (M1GAS476_1115).
Starch <=> Maltose + Dextrin. Starch <=> Dextrin + Maltose (R02112, EC 3.2.1.133). Catalysed by cyclomaltodextrinase / maltogenic alpha-amylase / neopullulanase: amyB (M1GAS476_1125).
Maltodextrin <=> Maltose. Maltodextrin + H2O <=> Maltose (R11262, EC 3.2.1.133). Catalysed by cyclomaltodextrinase / maltogenic alpha-amylase / neopullulanase: amyB.
Aminofructose 6-phosphate <=> Iminoerythrose 4-phosphate. Aminofructose 6-phosphate + D-Ribose 5-phosphate <=> Iminoerythrose 4-phosphate + Sedoheptulose 7-phosphate (R06590, EC 2.2.1.1). Catalysed by transketolase: tkt.
AMP <=> ADP. ATP + AMP <=> 2 ADP (R00127, EC 2.7.4.3). Catalysed by adenylate kinase: adk (M1GAS476_0089).
IMP <=> 1-(5'-Phosphoribosyl)-5-formamido-4-imidazolecarboxamide. IMP + H2O <=> 1-(5'-Phosphoribosyl)-5-formamido-4-imidazolecarboxamide (R01127, EC 3.5.4.10). Catalysed by phosphoribosylaminoimidazolecarboxamide formyltransferase / IMP cyclohydrolase: purH (M1GAS476_0049).
IMP <=> Xanthosine 5'-phosphate. IMP + NAD+ + H2O <=> Xanthosine 5'-phosphate + NADH + H+ (R01130, EC 1.1.1.205). Catalysed by IMP dehydrogenase: guaB (M1GAS476_1909).
Xanthosine 5'-phosphate <=> Xanthine. Xanthosine 5'-phosphate + Diphosphate <=> Xanthine + 5-Phospho-alpha-D-ribose 1-diphosphate (R02142, EC 2.4.2.22, 2.4.2.8). Catalysed by hypoxanthine phosphoribosyltransferase: M1GAS476_0011; xanthine phosphoribosyltransferase: xpt (M1GAS476_0915).
Xanthosine 5'-phosphate <=> Xanthosine. Xanthosine 5'-phosphate + H2O <=> Xanthosine + Orthophosphate (R02719, EC 3.1.3.5). Catalysed by 5'-nucleotidase: M1GAS476_0737.
Xanthosine <=> Xanthine. Xanthosine + Orthophosphate <=> Xanthine + alpha-D-Ribose 1-phosphate (R02297, EC 2.4.2.1). Catalysed by purine-nucleoside phosphorylase: punA (M1GAS476_0759); purine-nucleoside phosphorylase: deoD (M1GAS476_0760).
L-Asparagine <=> L-Aspartate. ATP + L-Aspartate + Ammonia <=> AMP + Diphosphate + L-Asparagine (R00483, EC 6.3.1.1). Catalysed by aspartate--ammonia ligase: asnA (M1GAS476_1333).
L-Asparagine <=> L-Aspartate. L-Asparagine + H2O <=> L-Aspartate + Ammonia (R00485, EC 3.5.1.1). Catalysed by L-asparaginase: asnB (M1GAS476_1594).
(S)-Lactate <=> Pyruvate. (S)-Lactate + NAD+ <=> Pyruvate + NADH + H+ (R00703, EC 1.1.1.27). Catalysed by L-lactate dehydrogenase: ldh (M1GAS476_0931).
Ethanol <=> Acetaldehyde. Ethanol + NAD+ <=> Acetaldehyde + NADH + H+ (R00754, EC 1.1.1.1). Catalysed by acetaldehyde dehydrogenase / alcohol dehydrogenase: adh2 (M1GAS476_0062); alcohol dehydrogenase, propanol-preferring: adhA (M1GAS476_0065).
5-Phosphoribosylamine <=> 5-Phospho-alpha-D-ribose 1-diphosphate. 5-Phosphoribosylamine + Diphosphate + L-Glutamate <=> L-Glutamine + 5-Phospho-alpha-D-ribose 1-diphosphate + H2O (R01072, EC 2.4.2.14). Catalysed by amidophosphoribosyltransferase: purF (M1GAS476_0045).
L-Leucine <=> 4-Methyl-2-oxopentanoate. L-Leucine + 2-Oxoglutarate <=> 4-Methyl-2-oxopentanoate + L-Glutamate (R01090, EC 2.6.1.42). Catalysed by branched-chain amino acid aminotransferase: bcaT.
beta-D-Glucose <=> beta-D-Glucose 6-phosphate. ATP + beta-D-Glucose <=> ADP + beta-D-Glucose 6-phosphate (R01600, EC 2.7.1.2). Catalysed by glucokinase: glcK.
Apo-[acyl-carrier protein] <=> Acyl-carrier protein. CoA + Apo-[acyl-carrier protein] <=> Adenosine 3',5'-bisphosphate + Acyl-carrier protein (R01625, EC 2.7.8.7). Catalysed by holo-[acyl-carrier protein] synthase: acp (M1GAS476_1612).
alpha-D-Glucose <=> alpha-D-Glucose 6-phosphate. ATP + alpha-D-Glucose <=> ADP + alpha-D-Glucose 6-phosphate (R01786, EC 2.7.1.2). Catalysed by glucokinase: glcK.
(R,R)-Butane-2,3-diol <=> (R)-Acetoin. (R,R)-Butane-2,3-diol + NAD+ <=> (R)-Acetoin + NADH + H+ (R02946, EC 1.1.1.4). Catalysed by meso-butanediol dehydrogenase / (S,S)-butanediol dehydrogenase / diacetyl reductase: M1GAS476_0588.
(S,S)-Butane-2,3-diol <=> (S)-Acetoin. (S,S)-Butane-2,3-diol + NAD+ <=> (S)-Acetoin + NADH + H+ (R03707, EC 1.1.1.76). Catalysed by meso-butanediol dehydrogenase / (S,S)-butanediol dehydrogenase / diacetyl reductase: M1GAS476_0588.
5-Phosphoribosylamine <=> 5'-Phosphoribosylglycinamide. ATP + 5-Phosphoribosylamine + Glycine <=> ADP + Orthophosphate + 5'-Phosphoribosylglycinamide (R04144, EC 6.3.4.13). Catalysed by phosphoribosylamine---glycine ligase: purD (M1GAS476_0051).
5'-Phosphoribosylglycinamide <=> 5'-Phosphoribosyl-N-formylglycinamide. 10-Formyltetrahydrofolate + 5'-Phosphoribosylglycinamide <=> Tetrahydrofolate + 5'-Phosphoribosyl-N-formylglycinamide (R04325, EC 2.1.2.2). Catalysed by phosphoribosylglycinamide formyltransferase 1: purN (M1GAS476_0048).
5'-Phosphoribosyl-N-formylglycinamide <=> 2-(Formamido)-N1-(5'-phosphoribosyl)acetamidine. ATP + 5'-Phosphoribosyl-N-formylglycinamide + L-Glutamine + H2O <=> ADP + Orthophosphate + 2-(Formamido)-N1-(5'-phosphoribosyl)acetamidine + L-Glutamate (R04463, EC 6.3.5.3). Catalysed by phosphoribosylformylglycinamidine synthase: M1GAS476_0044.
2-(Formamido)-N1-(5'-phosphoribosyl)acetamidine <=> Aminoimidazole ribotide. ATP + 2-(Formamido)-N1-(5'-phosphoribosyl)acetamidine <=> ADP + Orthophosphate + Aminoimidazole ribotide (R04208, EC 6.3.3.1). Catalysed by phosphoribosylformylglycinamidine cyclo-ligase: purM (M1GAS476_0047).
Aminoimidazole ribotide <=> 5-Carboxyamino-1-(5-phospho-D-ribosyl)imidazole. ATP + Aminoimidazole ribotide + HCO3- <=> ADP + Orthophosphate + 5-Carboxyamino-1-(5-phospho-D-ribosyl)imidazole (R07404, EC 6.3.4.18). Catalysed by 5-(carboxyamino)imidazole ribonucleotide synthase: purK (M1GAS476_0053).
5-Carboxyamino-1-(5-phospho-D-ribosyl)imidazole <=> 1-(5-Phospho-D-ribosyl)-5-amino-4-imidazolecarboxylate (R07405, EC 5.4.99.18). Catalysed by 5-(carboxyamino)imidazole ribonucleotide mutase: purE (M1GAS476_0052).
1-(5-Phospho-D-ribosyl)-5-amino-4-imidazolecarboxylate <=> 1-(5'-Phosphoribosyl)-5-amino-4-(N-succinocarboxamide)-imidazole. ATP + 1-(5-Phospho-D-ribosyl)-5-amino-4-imidazolecarboxylate + L-Aspartate <=> ADP + Orthophosphate + 1-(5'-Phosphoribosyl)-5-amino-4-(N-succinocarboxamide)-imidazole (R04591, EC 6.3.2.6). Catalysed by phosphoribosylaminoimidazole-succinocarboxamide synthase: M1GAS476_0043.
1-(5'-Phosphoribosyl)-5-amino-4-(N-succinocarboxamide)-imidazole <=> 1-(5'-Phosphoribosyl)-5-amino-4-imidazolecarboxamide. 1-(5'-Phosphoribosyl)-5-amino-4-(N-succinocarboxamide)-imidazole <=> Fumarate + 1-(5'-Phosphoribosyl)-5-amino-4-imidazolecarboxamide (R04559, EC 4.3.2.2). Catalysed by adenylosuccinate lyase: purB (M1GAS476_0056).
1-(5'-Phosphoribosyl)-5-amino-4-imidazolecarboxamide <=> 1-(5'-Phosphoribosyl)-5-formamido-4-imidazolecarboxamide. 10-Formyltetrahydrofolate + 1-(5'-Phosphoribosyl)-5-amino-4-imidazolecarboxamide <=> Tetrahydrofolate + 1-(5'-Phosphoribosyl)-5-formamido-4-imidazolecarboxamide (R04560, EC 2.1.2.3). Catalysed by phosphoribosylaminoimidazolecarboxamide formyltransferase / IMP cyclohydrolase: purH.
meso-2,3-Butanediol <=> (R)-Acetoin. meso-2,3-Butanediol + NAD+ <=> (R)-Acetoin + NADH + H+ (R10505, EC 1.1.1.-). Catalysed by meso-butanediol dehydrogenase / (S,S)-butanediol dehydrogenase / diacetyl reductase: M1GAS476_0588.
UDP-glucose <=> D-Glucose 1-phosphate. UTP + D-Glucose 1-phosphate <=> Diphosphate + UDP-glucose (R00289, EC 2.7.7.9). Catalysed by UTP--glucose-1-phosphate uridylyltransferase: hasC.2 (M1GAS476_1762), hasC (M1GAS476_1905).
D-Fructose <=> D-Fructose 6-phosphate. ATP + D-Fructose <=> ADP + D-Fructose 6-phosphate (R00760, EC 2.7.1.4). Catalysed by fructokinase: scrK (M1GAS476_1617).
Sucrose <=> D-Fructose. Sucrose + H2O <=> D-Fructose + D-Glucose (R00801, EC 3.2.1.26). Catalysed by beta-fructofuranosidase: scrB (M1GAS476_1620).
Enzyme N6-(dihydrolipoyl)lysine + NAD+ <=> Enzyme N6-(lipoyl)lysine + NADH + H+ (R07618, EC 1.8.1.4). Catalysed by dihydrolipoyl dehydrogenase: acoL.
Sinigrin-6-phosphate + H2O <=> Allyl isothiocyanate + Sulfate + D-Glucose 6-phosphate (R13792, EC 3.2.1.86). Catalysed by 6-phospho-beta-glucosidase: bglA (M1GAS476_0535), bglA.2 (M1GAS476_1144), M1GAS476_1380.

Other genes on the map
plsX (M1GAS476_0041): glycerol-3-phosphate acyltransferase [K03621; EC 2.3.1.274]

The pathway described above: Biosynthesis of secondary metabolites - Streptococcus pyogenes M1 476 (serotype M1)
KEGG pathway spym01110
Class: Pathway map

Modules complete in this genome
Cysteine biosynthesis, serine => cysteine (M00021)
Shikimate pathway, phosphoenolpyruvate + erythrose-4P => chorismate (M00022)
C10-C20 isoprenoid biosynthesis, bacteria (M00364)
dTDP-L-Rha biosynthesis, Glc-1P => dTDP-L-Rha (M00793)
